Aminoacyl-tRNA biosynthesis in Coprococcus eutactus 2 (metagenomic species pangenome msp_0042)
Subsystem of Gut microbiome atlas model msp_0042, a genome-scale metabolic model of Coprococcus eutactus 2 (metagenomic species pangenome msp_0042). It holds 18 reactions.
The model file names no subsystems; reactions are grouped by the subsystem or pathway that their identifiers have in BiGG, VMH, KEGG or MetaCyc, so a group may be only a fragment of its pathway.

1. L-Tyrosine:tRNA(Tyr) ligase (AMP-forming), EC 6.1.1.1
   ATP + H+ + L-Tyrosine + tRNA(Tyr) -> PPi + AMP + L-Tyrosyl-tRNA(Tyr)  (cytosol)

2. L-Alanine:tRNA(Ala) ligase (AMP-forming), EC 6.1.1.7
   ATP + L-Alanine + H+ + tRNA(Ala) -> PPi + AMP + L-Alanyl-tRNA  (cytosol)

3. L-Arginine:tRNA(Arg) ligase (AMP-forming), EC 6.1.1.19
   ATP + L-Arginine + H+ + tRNA(Arg) -> PPi + AMP + L-Arginyl-tRNA  (cytosol)

4. L-Asparagine:tRNA(Asn) ligase (AMP-forming), EC 6.1.1.22
   ATP + H+ + L-Asparagine + tRNA(Asn) -> PPi + AMP + Asn-tRNA(Asn)  (cytosol)

5. L-Cysteine:tRNA(Cys) ligase (AMP-forming), EC 6.1.1.16
   ATP + H+ + L-Cysteine + tRNA(Cys) -> PPi + AMP + L-Cysteinyl-tRNA(Cys)  (cytosol)

6. L-Glutamine:tRNA(Gln) ligase (AMP-forming), EC 6.1.1.18
   ATP + L-Glutamine + H+ + tRNA(Gln) -> PPi + AMP + Gln-tRNA(Gln)  (cytosol)

7. Glycine:tRNA(Gly) ligase (AMP-forming), EC 6.1.1.14
   ATP + Glycine + H+ + tRNA(Gly) -> PPi + AMP + Glycyl-tRNA(Gly)  (cytosol)

8. L-Histidine:tRNA(His) ligase (AMP-forming), EC 6.1.1.21
   ATP + H+ + L-Histidine + tRNA(His) -> PPi + AMP + L-Histidyl-tRNA(His)  (cytosol)

9. L-Isoleucine:tRNA(Ile) ligase (AMP-forming), EC 6.1.1.5
   ATP + H+ + L-Isoleucine + tRNA(Ile) -> PPi + AMP + L-Isoleucyl-tRNA(Ile)  (cytosol)

10. L-Leucine:tRNA(Leu) ligase (AMP-forming), EC 6.1.1.4
   ATP + H+ + L-Leucine + tRNA(Leu) -> PPi + AMP + L-Leucyl-tRNA  (cytosol)

11. L-Methionine:tRNAMet ligase (AMP-forming), EC 6.1.1.10
   ATP + L-Methionine + H+ + tRNA(Met) -> PPi + AMP + L-Methionyl-tRNA  (cytosol)

12. L-Phenylalanine:tRNA(Ala) ligase (AMP-forming), EC 6.1.1.20
   ATP + L-Phenylalanine + H+ + tRNA(Phe) -> PPi + AMP + L-Phenylalanyl-tRNA(Phe)  (cytosol)

13. L-Proline:tRNA(Pro) ligase (AMP-forming), EC 6.1.1.15
   ATP + H+ + L-Proline + tRNA(Pro) -> PPi + AMP + L-Prolyl-tRNA(Pro)  (cytosol)

14. L-Serine:tRNA(Ser) ligase (AMP-forming), EC 6.1.1.11
   ATP + L-Serine + tRNA(Ser) -> PPi + AMP + L-Seryl-tRNA(Ser)  (cytosol)

15. L-Threonine:tRNA(Thr) ligase (AMP-forming), EC 6.1.1.3
   ATP + L-Threonine + tRNA(Thr) -> PPi + AMP + L-Threonyl-tRNA(Thr)  (cytosol)

16. L-Tryptophan -tRNA(Trp) ligase (AMP-forming), EC 6.1.1.2
   ATP + L-Tryptophan + H+ + tRNA(Trp) -> PPi + AMP + L-Tryptophanyl-tRNA(Trp)  (cytosol)

17. L-Valine:tRNAVal ligase (AMP-forming), EC 6.1.1.9
   ATP + H+ + L-Valine + tRNA(Val) -> PPi + AMP + L-Valyl-tRNA(Val)  (cytosol)

18. L-Aspartate:tRNA(Asp) ligase (AMP-forming), EC 6.1.1.12, 6.1.1.23
   ATP + L-Aspartate + H+ + tRNA(Asp) -> PPi + AMP + L-Aspartyl-tRNA(Asp)  (cytosol)